# Fatty acid metabolism - Azonexus hydrophilus
KEGG pathway ahv01212
Organism: Azonexus hydrophilus (Prokaryotes > Bacteria > Betaproteobacteria > Azonexus)
The steps and any description are KEGG's general ones. This genome's genes are matched to them by orthology.
Class: Pathway map

[Fatty acid biosynthesis, elongation (module M00083, complete in this genome)]
Step 1: Acetyl-[acyl-carrier protein] + Malonyl-[acyl-carrier protein] => Acetoacetyl-[acp]. Acetyl-[acyl-carrier protein] + Malonyl-[acyl-carrier protein] <=> Acetoacetyl-[acp] + CO2 + Acyl-carrier protein (R04355, EC 2.3.1.179, 2.3.1.41). Catalysed by 3-oxoacyl-[acyl-carrier-protein] synthase I: AADV58_01815; 3-oxoacyl-[acyl-carrier-protein] synthase II: AADV58_01875, fabF (AADV58_09660).
Step 2: Acetoacetyl-[acp] => (3R)-3-Hydroxybutanoyl-[acyl-carrier protein]. (3R)-3-Hydroxybutanoyl-[acyl-carrier protein] + NADP+ <=> Acetoacetyl-[acp] + NADPH + H+ (R04533, EC 1.1.1.100). Catalysed by 3-oxoacyl-[acyl-carrier protein] reductase: AADV58_00705, fabG (AADV58_01800), fabG (AADV58_09650).
Step 3: (3R)-3-Hydroxybutanoyl-[acyl-carrier protein] => But-2-enoyl-[acyl-carrier protein]. (3R)-3-Hydroxybutanoyl-[acyl-carrier protein] <=> But-2-enoyl-[acyl-carrier protein] + H2O (R04428, EC 4.2.1.59). Catalysed by 3-hydroxyacyl-[acyl-carrier-protein] dehydratase: fabZ (AADV58_10980).
Step 4: But-2-enoyl-[acyl-carrier protein] => Butyryl-[acp]. Butyryl-[acp] + NAD+ <=> But-2-enoyl-[acyl-carrier protein] + NADH + H+ (R04429, EC 1.3.1.9). Catalysed by enoyl-[acyl-carrier protein] reductase I: fabI (AADV58_09195), fabI (AADV58_13670). Alternatively: Butyryl-[acp] + NADP+ <=> But-2-enoyl-[acyl-carrier protein] + NADPH + H+ (R04430, EC 1.3.1.10). Catalysed by enoyl-[acyl-carrier protein] reductase I: fabI.
Step 5: Butyryl-[acp] + Malonyl-[acyl-carrier protein] => 3-Oxohexanoyl-[acp]. Butyryl-[acp] + Malonyl-[acyl-carrier protein] <=> 3-Oxohexanoyl-[acp] + CO2 + Acyl-carrier protein (R04952, EC 2.3.1.179, 2.3.1.41). Catalysed by 3-oxoacyl-[acyl-carrier-protein] synthase I: AADV58_01815; 3-oxoacyl-[acyl-carrier-protein] synthase II: AADV58_01875, fabF.
Step 6: 3-Oxohexanoyl-[acp] => (3R)-3-Hydroxyhexanoyl-[acyl-carrier protein]. (3R)-3-Hydroxyhexanoyl-[acyl-carrier protein] + NADP+ <=> 3-Oxohexanoyl-[acp] + NADPH + H+ (R04953, EC 1.1.1.100). Catalysed by 3-oxoacyl-[acyl-carrier protein] reductase: AADV58_00705, fabG.
Step 7: (3R)-3-Hydroxyhexanoyl-[acyl-carrier protein] => trans-Hex-2-enoyl-[acp]. (3R)-3-Hydroxyhexanoyl-[acyl-carrier protein] <=> trans-Hex-2-enoyl-[acp] + H2O (R04954, EC 4.2.1.59). Catalysed by 3-hydroxyacyl-[acyl-carrier-protein] dehydratase: fabZ.
Step 8: trans-Hex-2-enoyl-[acp] => Hexanoyl-[acp]. Hexanoyl-[acp] + NAD+ <=> trans-Hex-2-enoyl-[acp] + NADH + H+ (R04955, EC 1.3.1.9). Catalysed by enoyl-[acyl-carrier protein] reductase I: fabI. Alternatively: Hexanoyl-[acp] + NADP+ <=> trans-Hex-2-enoyl-[acp] + NADPH + H+ (R04956, EC 1.3.1.10). Catalysed by enoyl-[acyl-carrier protein] reductase I: fabI.
Step 9: Hexanoyl-[acp] + Malonyl-[acyl-carrier protein] => 3-Oxooctanoyl-[acp]. Hexanoyl-[acp] + Malonyl-[acyl-carrier protein] <=> 3-Oxooctanoyl-[acp] + CO2 + Acyl-carrier protein (R04957, EC 2.3.1.179, 2.3.1.41). Catalysed by 3-oxoacyl-[acyl-carrier-protein] synthase I: AADV58_01815; 3-oxoacyl-[acyl-carrier-protein] synthase II: AADV58_01875, fabF.
Step 10: 3-Oxooctanoyl-[acp] => (3R)-3-Hydroxyoctanoyl-[acyl-carrier protein]. (3R)-3-Hydroxyoctanoyl-[acyl-carrier protein] + NADP+ <=> 3-Oxooctanoyl-[acp] + NADPH + H+ (R04536, EC 1.1.1.100). Catalysed by 3-oxoacyl-[acyl-carrier protein] reductase: AADV58_00705, fabG.
Step 11: (3R)-3-Hydroxyoctanoyl-[acyl-carrier protein] => trans-Oct-2-enoyl-[acp]. (3R)-3-Hydroxyoctanoyl-[acyl-carrier protein] <=> trans-Oct-2-enoyl-[acp] + H2O (R04537, EC 4.2.1.59). Catalysed by 3-hydroxyacyl-[acyl-carrier-protein] dehydratase: fabZ.
Step 12: trans-Oct-2-enoyl-[acp] => Octanoyl-[acp]. Octanoyl-[acp] + NAD+ <=> trans-Oct-2-enoyl-[acp] + NADH + H+ (R04958, EC 1.3.1.9). Catalysed by enoyl-[acyl-carrier protein] reductase I: fabI. Alternatively: Octanoyl-[acp] + NADP+ <=> trans-Oct-2-enoyl-[acp] + NADPH + H+ (R04959, EC 1.3.1.10). Catalysed by enoyl-[acyl-carrier protein] reductase I: fabI.
Step 13: Octanoyl-[acp] + Malonyl-[acyl-carrier protein] => 3-Oxodecanoyl-[acp]. Octanoyl-[acp] + Malonyl-[acyl-carrier protein] <=> 3-Oxodecanoyl-[acp] + CO2 + Acyl-carrier protein (R04960, EC 2.3.1.179, 2.3.1.41). Catalysed by 3-oxoacyl-[acyl-carrier-protein] synthase I: AADV58_01815; 3-oxoacyl-[acyl-carrier-protein] synthase II: AADV58_01875, fabF.
Step 14: 3-Oxodecanoyl-[acp] => (3R)-3-Hydroxydecanoyl-[acyl-carrier protein]. (3R)-3-Hydroxydecanoyl-[acyl-carrier protein] + NADP+ <=> 3-Oxodecanoyl-[acp] + NADPH (R04534, EC 1.1.1.100). Catalysed by 3-oxoacyl-[acyl-carrier protein] reductase: AADV58_00705, fabG.
Step 15: (3R)-3-Hydroxydecanoyl-[acyl-carrier protein] => trans-Dec-2-enoyl-[acp]. (3R)-3-Hydroxydecanoyl-[acyl-carrier protein] <=> trans-Dec-2-enoyl-[acp] + H2O (R04535, EC 4.2.1.59). Catalysed by 3-hydroxyacyl-[acyl-carrier-protein] dehydratase: fabZ.
Step 16: trans-Dec-2-enoyl-[acp] => Decanoyl-[acp]. Decanoyl-[acp] + NAD+ <=> trans-Dec-2-enoyl-[acp] + NADH + H+ (R04961, EC 1.3.1.9). Catalysed by enoyl-[acyl-carrier protein] reductase I: fabI. Alternatively: Decanoyl-[acp] + NADP+ <=> trans-Dec-2-enoyl-[acp] + NADPH + H+ (R04962, EC 1.3.1.10). Catalysed by enoyl-[acyl-carrier protein] reductase I: fabI.
Step 17: Decanoyl-[acp] + Malonyl-[acyl-carrier protein] => 3-Oxododecanoyl-[acp]. Decanoyl-[acp] + Malonyl-[acyl-carrier protein] <=> 3-Oxododecanoyl-[acp] + CO2 + Acyl-carrier protein (R04963, EC 2.3.1.179, 2.3.1.41). Catalysed by 3-oxoacyl-[acyl-carrier-protein] synthase I: AADV58_01815; 3-oxoacyl-[acyl-carrier-protein] synthase II: AADV58_01875, fabF.
Step 18: 3-Oxododecanoyl-[acp] => (3R)-3-Hydroxydodecanoyl-[acyl-carrier protein]. (3R)-3-Hydroxydodecanoyl-[acyl-carrier protein] + NADP+ <=> 3-Oxododecanoyl-[acp] + NADPH + H+ (R04964, EC 1.1.1.100). Catalysed by 3-oxoacyl-[acyl-carrier protein] reductase: AADV58_00705, fabG.
Step 19: (3R)-3-Hydroxydodecanoyl-[acyl-carrier protein] => trans-Dodec-2-enoyl-[acp]. (3R)-3-Hydroxydodecanoyl-[acyl-carrier protein] <=> trans-Dodec-2-enoyl-[acp] + H2O (R04965, EC 4.2.1.59). Catalysed by 3-hydroxyacyl-[acyl-carrier-protein] dehydratase: fabZ.
Step 20: trans-Dodec-2-enoyl-[acp] => Dodecanoyl-[acyl-carrier protein]. Dodecanoyl-[acyl-carrier protein] + NAD+ <=> trans-Dodec-2-enoyl-[acp] + NADH + H+ (R04724, EC 1.3.1.9). Catalysed by enoyl-[acyl-carrier protein] reductase I: fabI. Alternatively: Dodecanoyl-[acyl-carrier protein] + NADP+ <=> trans-Dodec-2-enoyl-[acp] + NADPH + H+ (R04725, EC 1.3.1.10). Catalysed by enoyl-[acyl-carrier protein] reductase I: fabI.
Step 21: Dodecanoyl-[acyl-carrier protein] + Malonyl-[acyl-carrier protein] => 3-Oxotetradecanoyl-[acp]. Dodecanoyl-[acyl-carrier protein] + Malonyl-[acyl-carrier protein] <=> 3-Oxotetradecanoyl-[acp] + CO2 + Acyl-carrier protein (R04726, EC 2.3.1.179, 2.3.1.41). Catalysed by 3-oxoacyl-[acyl-carrier-protein] synthase I: AADV58_01815; 3-oxoacyl-[acyl-carrier-protein] synthase II: AADV58_01875, fabF.
Step 22: 3-Oxotetradecanoyl-[acp] => (3R)-3-Hydroxytetradecanoyl-[acyl-carrier protein]. (3R)-3-Hydroxytetradecanoyl-[acyl-carrier protein] + NADP+ <=> 3-Oxotetradecanoyl-[acp] + NADPH + H+ (R04566, EC 1.1.1.100). Catalysed by 3-oxoacyl-[acyl-carrier protein] reductase: AADV58_00705, fabG.
Step 23: (3R)-3-Hydroxytetradecanoyl-[acyl-carrier protein] => trans-Tetradec-2-enoyl-[acp]. (3R)-3-Hydroxytetradecanoyl-[acyl-carrier protein] <=> trans-Tetradec-2-enoyl-[acp] + H2O (R04568, EC 4.2.1.59). Catalysed by 3-hydroxyacyl-[acyl-carrier-protein] dehydratase: fabZ.
Step 24: trans-Tetradec-2-enoyl-[acp] => Tetradecanoyl-[acp]. Tetradecanoyl-[acp] + NAD+ <=> trans-Tetradec-2-enoyl-[acp] + NADH + H+ (R04966, EC 1.3.1.9). Catalysed by enoyl-[acyl-carrier protein] reductase I: fabI. Alternatively: Tetradecanoyl-[acp] + NADP+ <=> trans-Tetradec-2-enoyl-[acp] + NADPH + H+ (R04967, EC 1.3.1.10). Catalysed by enoyl-[acyl-carrier protein] reductase I: fabI.
Step 25: Tetradecanoyl-[acp] + Malonyl-[acyl-carrier protein] => 3-Oxohexadecanoyl-[acp]. Tetradecanoyl-[acp] + Malonyl-[acyl-carrier protein] <=> 3-Oxohexadecanoyl-[acp] + CO2 + Acyl-carrier protein (R04968, EC 2.3.1.179, 2.3.1.41). Catalysed by 3-oxoacyl-[acyl-carrier-protein] synthase I: AADV58_01815; 3-oxoacyl-[acyl-carrier-protein] synthase II: AADV58_01875, fabF.
Step 26: 3-Oxohexadecanoyl-[acp] => (3R)-3-Hydroxypalmitoyl-[acyl-carrier protein]. (3R)-3-Hydroxypalmitoyl-[acyl-carrier protein] + NADP+ <=> 3-Oxohexadecanoyl-[acp] + NADPH + H+ (R04543, EC 1.1.1.100). Catalysed by 3-oxoacyl-[acyl-carrier protein] reductase: AADV58_00705, fabG.
Step 27: (3R)-3-Hydroxypalmitoyl-[acyl-carrier protein] => trans-Hexadec-2-enoyl-[acp]. (3R)-3-Hydroxypalmitoyl-[acyl-carrier protein] <=> trans-Hexadec-2-enoyl-[acp] + H2O (R04544, EC 4.2.1.59). Catalysed by 3-hydroxyacyl-[acyl-carrier-protein] dehydratase: fabZ.
Step 28: trans-Hexadec-2-enoyl-[acp] => Hexadecanoyl-[acp]. Hexadecanoyl-[acp] + NAD+ <=> trans-Hexadec-2-enoyl-[acp] + NADH + H+ (R04969, EC 1.3.1.9). Catalysed by enoyl-[acyl-carrier protein] reductase I: fabI. Alternatively: Hexadecanoyl-[acp] + NADP+ <=> trans-Hexadec-2-enoyl-[acp] + NADPH + H+ (R04970, EC 1.3.1.10). Catalysed by enoyl-[acyl-carrier protein] reductase I: fabI.

[beta-Oxidation (module M00087, complete in this genome)]
Step 1: Palmitoyl-CoA => trans-Hexadec-2-enoyl-CoA. Palmitoyl-CoA + FAD <=> trans-Hexadec-2-enoyl-CoA + FADH2 (R01279, EC 1.3.99.-). Catalysed by acyl-CoA dehydrogenase: AADV58_08175.
Step 2: trans-Hexadec-2-enoyl-CoA <=> (S)-3-Hydroxyhexadecanoyl-CoA. (S)-3-Hydroxyhexadecanoyl-CoA <=> trans-Hexadec-2-enoyl-CoA + H2O (R04738, EC 4.2.1.17). Catalysed by enoyl-CoA hydratase: AADV58_00605, AADV58_15465; 3-hydroxyacyl-CoA dehydrogenase / enoyl-CoA hydratase / 3-hydroxybutyryl-CoA epimerase: AADV58_08185.
Step 3: (S)-3-Hydroxyhexadecanoyl-CoA <=> 3-Oxopalmitoyl-CoA. (S)-3-Hydroxyhexadecanoyl-CoA + NAD+ <=> 3-Oxopalmitoyl-CoA + NADH + H+ (R04737, EC 1.1.1.35). Catalysed by 3-hydroxyacyl-CoA dehydrogenase / enoyl-CoA hydratase / 3-hydroxybutyryl-CoA epimerase: AADV58_08185; 3-hydroxyacyl-CoA dehydrogenase: AADV58_08210.
Step 4: 3-Oxopalmitoyl-CoA <=> Tetradecanoyl-CoA + Acetyl-CoA. Tetradecanoyl-CoA + Acetyl-CoA <=> CoA + 3-Oxopalmitoyl-CoA (R03991, EC 2.3.1.16). Catalysed by acetyl-CoA acyltransferase: AADV58_08215.
Step 5: Tetradecanoyl-CoA => trans-Tetradec-2-enoyl-CoA. Tetradecanoyl-CoA + FAD <=> trans-Tetradec-2-enoyl-CoA + FADH2 (R03990, EC 1.3.99.-). Catalysed by acyl-CoA dehydrogenase: AADV58_08175.
Step 6: trans-Tetradec-2-enoyl-CoA <=> (S)-3-Hydroxytetradecanoyl-CoA. (S)-3-Hydroxytetradecanoyl-CoA <=> trans-Tetradec-2-enoyl-CoA + H2O (R04740, EC 4.2.1.17). Catalysed by enoyl-CoA hydratase: AADV58_00605, AADV58_15465; 3-hydroxyacyl-CoA dehydrogenase / enoyl-CoA hydratase / 3-hydroxybutyryl-CoA epimerase: AADV58_08185.
Step 7: (S)-3-Hydroxytetradecanoyl-CoA <=> 3-Oxotetradecanoyl-CoA. (S)-3-Hydroxytetradecanoyl-CoA + NAD+ <=> 3-Oxotetradecanoyl-CoA + NADH (R04739, EC 1.1.1.35). Catalysed by 3-hydroxyacyl-CoA dehydrogenase / enoyl-CoA hydratase / 3-hydroxybutyryl-CoA epimerase: AADV58_08185; 3-hydroxyacyl-CoA dehydrogenase: AADV58_08210.
Step 8: 3-Oxotetradecanoyl-CoA <=> Lauroyl-CoA + Acetyl-CoA. Lauroyl-CoA + Acetyl-CoA <=> CoA + 3-Oxotetradecanoyl-CoA (R03858, EC 2.3.1.16). Catalysed by acetyl-CoA acyltransferase: AADV58_08215.
Step 9: Lauroyl-CoA => 2-trans-Dodecenoyl-CoA. Lauroyl-CoA + FAD <=> 2-trans-Dodecenoyl-CoA + FADH2 (R03857, EC 1.3.99.-). Catalysed by acyl-CoA dehydrogenase: AADV58_08175.
Step 10: 2-trans-Dodecenoyl-CoA <=> (S)-3-Hydroxydodecanoyl-CoA. (S)-3-Hydroxydodecanoyl-CoA <=> 2-trans-Dodecenoyl-CoA + H2O (R04170, EC 4.2.1.17). Catalysed by enoyl-CoA hydratase: AADV58_00605, AADV58_15465; 3-hydroxyacyl-CoA dehydrogenase / enoyl-CoA hydratase / 3-hydroxybutyryl-CoA epimerase: AADV58_08185.
Step 11: (S)-3-Hydroxydodecanoyl-CoA <=> 3-Oxododecanoyl-CoA. (S)-3-Hydroxydodecanoyl-CoA + NAD+ <=> 3-Oxododecanoyl-CoA + NADH + H+ (R04741, EC 1.1.1.35). Catalysed by 3-hydroxyacyl-CoA dehydrogenase / enoyl-CoA hydratase / 3-hydroxybutyryl-CoA epimerase: AADV58_08185; 3-hydroxyacyl-CoA dehydrogenase: AADV58_08210.
Step 12: 3-Oxododecanoyl-CoA <=> Decanoyl-CoA + Acetyl-CoA. Decanoyl-CoA + Acetyl-CoA <=> CoA + 3-Oxododecanoyl-CoA (R04742, EC 2.3.1.16). Catalysed by acetyl-CoA acyltransferase: AADV58_08215.
Step 13: Decanoyl-CoA => trans-Dec-2-enoyl-CoA. Decanoyl-CoA + FAD <=> trans-Dec-2-enoyl-CoA + FADH2 (R04754, EC 1.3.99.-). Catalysed by acyl-CoA dehydrogenase: AADV58_08175.
Step 14: trans-Dec-2-enoyl-CoA <=> (S)-Hydroxydecanoyl-CoA. (S)-Hydroxydecanoyl-CoA <=> trans-Dec-2-enoyl-CoA + H2O (R04744, EC 4.2.1.17). Catalysed by enoyl-CoA hydratase: AADV58_00605, AADV58_15465; 3-hydroxyacyl-CoA dehydrogenase / enoyl-CoA hydratase / 3-hydroxybutyryl-CoA epimerase: AADV58_08185.
Step 15: (S)-Hydroxydecanoyl-CoA <=> 3-Oxodecanoyl-CoA. (S)-Hydroxydecanoyl-CoA + NAD+ <=> 3-Oxodecanoyl-CoA + NADH + H+ (R04743, EC 1.1.1.35). Catalysed by 3-hydroxyacyl-CoA dehydrogenase: AADV58_08210.
Step 16: 3-Oxodecanoyl-CoA <=> Octanoyl-CoA + Acetyl-CoA. Octanoyl-CoA + Acetyl-CoA <=> CoA + 3-Oxodecanoyl-CoA (R03778, EC 2.3.1.16). Catalysed by acetyl-CoA acyltransferase: AADV58_08215.
Step 17: Octanoyl-CoA => trans-Oct-2-enoyl-CoA. Octanoyl-CoA + FAD <=> trans-Oct-2-enoyl-CoA + FADH2 (R03777, EC 1.3.99.-). Catalysed by acyl-CoA dehydrogenase: AADV58_08175.
Step 18: trans-Oct-2-enoyl-CoA <=> (S)-3-Hydroxyoctanoyl-CoA. (S)-3-Hydroxyoctanoyl-CoA <=> trans-Oct-2-enoyl-CoA + H2O (R04746, EC 4.2.1.17). Catalysed by enoyl-CoA hydratase: AADV58_00605, AADV58_15465; 3-hydroxyacyl-CoA dehydrogenase / enoyl-CoA hydratase / 3-hydroxybutyryl-CoA epimerase: AADV58_08185.
Step 19: (S)-3-Hydroxyoctanoyl-CoA <=> 3-Oxooctanoyl-CoA. (S)-3-Hydroxyoctanoyl-CoA + NAD+ <=> 3-Oxooctanoyl-CoA + NADH + H+ (R04745, EC 1.1.1.35). Catalysed by 3-hydroxyacyl-CoA dehydrogenase / enoyl-CoA hydratase / 3-hydroxybutyryl-CoA epimerase: AADV58_08185; 3-hydroxyacyl-CoA dehydrogenase: AADV58_08210.
Step 20: 3-Oxooctanoyl-CoA <=> Hexanoyl-CoA + Acetyl-CoA. Hexanoyl-CoA + Acetyl-CoA <=> CoA + 3-Oxooctanoyl-CoA (R04747, EC 2.3.1.16). Catalysed by acetyl-CoA acyltransferase: AADV58_08215.
Step 21: Hexanoyl-CoA => trans-Hex-2-enoyl-CoA. Hexanoyl-CoA + FAD <=> trans-Hex-2-enoyl-CoA + FADH2 (R04751, EC 1.3.8.1, 1.3.99.-). Catalysed by butyryl-CoA dehydrogenase: AADV58_01050; acyl-CoA dehydrogenase: AADV58_08175.
Step 22: trans-Hex-2-enoyl-CoA <=> (S)-Hydroxyhexanoyl-CoA. (S)-Hydroxyhexanoyl-CoA <=> trans-Hex-2-enoyl-CoA + H2O (R04749, EC 4.2.1.17). Catalysed by enoyl-CoA hydratase: AADV58_00605, AADV58_15465; 3-hydroxyacyl-CoA dehydrogenase / enoyl-CoA hydratase / 3-hydroxybutyryl-CoA epimerase: AADV58_08185.
Step 23: (S)-Hydroxyhexanoyl-CoA <=> 3-Oxohexanoyl-CoA. (S)-Hydroxyhexanoyl-CoA + NAD+ <=> 3-Oxohexanoyl-CoA + NADH + H+ (R04748, EC 1.1.1.35). Catalysed by 3-hydroxyacyl-CoA dehydrogenase / enoyl-CoA hydratase / 3-hydroxybutyryl-CoA epimerase: AADV58_08185; 3-hydroxyacyl-CoA dehydrogenase: AADV58_08210.
Step 24: 3-Oxohexanoyl-CoA <=> Butanoyl-CoA + Acetyl-CoA. Acetyl-CoA + Butanoyl-CoA <=> CoA + 3-Oxohexanoyl-CoA (R01177, EC 2.3.1.16, 2.3.1.9). Catalysed by acetyl-CoA C-acetyltransferase: AADV58_01040, AADV58_07120, AADV58_08180; acetyl-CoA acyltransferase: AADV58_08215.
Step 25: Butanoyl-CoA <=> Crotonoyl-CoA. Butanoyl-CoA + FAD <=> FADH2 + Crotonoyl-CoA (R01175, EC 1.3.8.1, 1.3.99.-). Catalysed by butyryl-CoA dehydrogenase: AADV58_01050; acyl-CoA dehydrogenase: AADV58_08175.
Step 26: Crotonoyl-CoA <=> (S)-3-Hydroxybutanoyl-CoA. (S)-3-Hydroxybutanoyl-CoA <=> Crotonoyl-CoA + H2O (R03026, EC 4.2.1.17). Catalysed by enoyl-CoA hydratase: AADV58_00605, AADV58_15465; 3-hydroxyacyl-CoA dehydrogenase / enoyl-CoA hydratase / 3-hydroxybutyryl-CoA epimerase: AADV58_08185.
Step 27: (S)-3-Hydroxybutanoyl-CoA <=> Acetoacetyl-CoA. (S)-3-Hydroxybutanoyl-CoA + NAD+ <=> Acetoacetyl-CoA + NADH + H+ (R01975, EC 1.1.1.35). Catalysed by 3-hydroxyacyl-CoA dehydrogenase / enoyl-CoA hydratase / 3-hydroxybutyryl-CoA epimerase: AADV58_08185; 3-hydroxyacyl-CoA dehydrogenase: AADV58_08210.
Step 28: Acetoacetyl-CoA <=> Acetyl-CoA. 2 Acetyl-CoA <=> CoA + Acetoacetyl-CoA (R00238, EC 2.3.1.16, 2.3.1.9). Catalysed by acetyl-CoA C-acetyltransferase: AADV58_01040, AADV58_07120, AADV58_08180; acetyl-CoA acyltransferase: AADV58_08215.

[Fatty acid biosynthesis, initiation (module M00082, complete in this genome)]
Step 1: Acetyl-CoA => Malonyl-CoA. ATP + Acetyl-CoA + HCO3- <=> ADP + Orthophosphate + Malonyl-CoA (R00742, EC 6.4.1.2). Catalysed by acetyl-CoA carboxylase, biotin carboxylase subunit: accC (AADV58_02855); acetyl-CoA carboxylase carboxyl transferase subunit alpha: AADV58_05935; acetyl-CoA carboxylase carboxyl transferase subunit beta: accD (AADV58_05710); acetyl-CoA carboxylase biotin carboxyl carrier protein: accB (AADV58_02850).
Step 2: Malonyl-CoA => Malonyl-[acyl-carrier protein]. Malonyl-CoA + Acyl-carrier protein <=> CoA + Malonyl-[acyl-carrier protein] (R01626, EC 2.3.1.39). Catalysed by [acyl-carrier-protein] S-malonyltransferase: mdcH (AADV58_02530), fabD (AADV58_09645).
Step 3: From the substrate of step 1: Acetyl-CoA => Acetyl-[acyl-carrier protein]. Reaction R01624. No gene is listed for this step.
Step 4: Acetyl-[acyl-carrier protein] + Malonyl-[acyl-carrier protein] => Acetoacetyl-[acp]. Reaction R04355 (AADV58_01815, AADV58_01875, fabF), as in step 1 of module M00083.
  Alternative to steps 3-4: Acetyl-CoA + Malonyl-[acyl-carrier protein] => Acetoacetyl-[acp]. Acetyl-CoA + Malonyl-[acyl-carrier protein] <=> Acetoacetyl-[acp] + CoA + CO2 (R10707, EC 2.3.1.180). Catalysed by 3-oxoacyl-[acyl-carrier-protein] synthase III: AADV58_09640.

[Further reactions]
  Hexadecanoic acid => Palmitoyl-CoA. ATP + Hexadecanoic acid + CoA <=> AMP + Palmitoyl-CoA + Diphosphate (R01280, EC 6.2.1.3). Catalysed by long-chain-fatty-acid---CoA ligase: AADV58_00245, AADV58_08225.
  Hexadecanoyl-[acp] => 3-Oxostearoyl-[acp]. Hexadecanoyl-[acp] + Malonyl-[acyl-carrier protein] <=> 3-Oxostearoyl-[acp] + Acyl-carrier protein + CO2 (R07762, EC 2.3.1.179, 2.3.1.41). Catalysed by 3-oxoacyl-[acyl-carrier-protein] synthase I: AADV58_01815; 3-oxoacyl-[acyl-carrier-protein] synthase II: AADV58_01875, fabF.
  3-Oxostearoyl-[acp] => (3R)-3-Hydroxyoctadecanoyl-[acyl-carrier protein]. 3-Oxostearoyl-[acp] + NADPH + H+ <=> (3R)-3-Hydroxyoctadecanoyl-[acyl-carrier protein] + NADP+ (R07763, EC 1.1.1.100). Catalysed by 3-oxoacyl-[acyl-carrier protein] reductase: AADV58_00705, fabG.
  (3R)-3-Hydroxyoctadecanoyl-[acyl-carrier protein] => (2E)-Octadecenoyl-[acp]. (3R)-3-Hydroxyoctadecanoyl-[acyl-carrier protein] <=> (2E)-Octadecenoyl-[acp] + H2O (R07764, EC 2.3.1.-, 4.2.1.-). Catalysed by 3-hydroxyacyl-[acyl-carrier-protein] dehydratase: fabZ.
  (2E)-Octadecenoyl-[acp] => Octadecanoyl-[acyl-carrier protein]. (2E)-Octadecenoyl-[acp] + NADH + H+ <=> Octadecanoyl-[acyl-carrier protein] + NAD+ (R07765, EC 1.3.1.9). Catalysed by enoyl-[acyl-carrier protein] reductase I: fabI.

[Modules complete in this genome]
  beta-Oxidation, acyl-CoA synthesis (M00086)
  Fatty acid biosynthesis, initiation (M00082)
  Fatty acid biosynthesis, elongation (M00083)
  beta-Oxidation (M00087)
